Ustilago Maydis Genome-Scale Metabolic Model (iAMB-RWTH-Aachen/Ustilago_maydis-GEM): PWY66-398, TCA, PWY-5690
Organism: Mycosarcoma maydis
3 reactions and 4 genes.

1. (S)-Malate hydro-lyase (FUMHYDR-RXN), EC 4.2.1.2
   fumarate + H2O => (S)-malate  (mitochondrial Lumen)
   Genes: um10787

2. 2OXOGLUTARATEDEH-RXN (_2OXOGLUTARATEDEH-RXN)
   2-oxoglutarate + CoA + NAD+ => succinyl-CoA + CO2 + NADH  (mitochondrial Lumen)
   Genes: (um10804) or (um10533)

3. Succinate:CoA ligase (ADP-forming) (SUCCCOASYN-RXN), EC 6.2.1.5
   succinyl-CoA + ADP + phosphate => succinate + CoA + ATP  (mitochondrial Lumen)
   Genes: um11353

Genes: um11353, um10787, um10804, um10533